Fructose and mannose metabolism in Chlamydia trachomatis L2b/Ams1
Subsystem of Path2Models BMID000000142068, a genome-scale metabolic model of Chlamydia trachomatis L2b/Ams1. It holds 6 reactions and 7 genes.
The model assigns no subsystems; reactions are grouped by the KEGG pathway of their KEGG reaction, so a group may be only a fragment of its pathway. Arrows are two-way because the pipeline did not curate directions.

- H(+) + D-fructofuranose 1,6-bisphosphate(4-) + ADP ⇌ ATP + beta-D-fructofuranose 6-phosphate(2-) in the intracellular. ATP:D-fructose-6-phosphate 1-phosphotransferase (EC 2.7.1.11), encoded by L2BAMS1_00206.
- H(+) + D-fructofuranose 1,6-bisphosphate(4-) + phosphate ⇌ diphosphate(3-) + beta-D-fructofuranose 6-phosphate(2-) in the intracellular. diphosphate:D-fructose-6-phosphate 1-phosphotransferase (EC 2.7.1.90), encoded by L2BAMS1_00208 or L2BAMS1_00206 or MetaCyc_GJU4_214_MONOMER or MetaCyc_GJU4_216_MONOMER.
- H2O + D-fructofuranose 1,6-bisphosphate(4-) ⇌ beta-D-fructofuranose 6-phosphate(2-) + phosphate in the intracellular. D-Fructose-1,6-bisphosphate 1-phosphohydrolase (EC 3.1.3.11), encoded by L2BAMS1_00206.
- D-fructofuranose 1,6-bisphosphate(4-) ⇌ D-glyceraldehyde 3-phosphate + glycerone phosphate in the intracellular. D-fructose-1,6-bisphosphate D-glyceraldehyde-3-phosphate-lyase (glycerone-phosphate-forming) (EC 4.1.2.13), encoded by MetaCyc_GJU4_226_MONOMER.
- glycerone phosphate ⇌ D-glyceraldehyde 3-phosphate in the intracellular. D-glyceraldehyde-3-phosphate aldose-ketose-isomerase (EC 5.3.1.1), encoded by L2BAMS1_00337 or MetaCyc_GJU4_346_MONOMER.
- D-glyceraldehyde + glycerone phosphate ⇌ D-fructofuranose 1-phosphate(2-) in the intracellular. D-Fructose 1-phosphate D-glyceraldehyde-3-phosphate-lyase (EC 4.1.2.13), encoded by MetaCyc_GJU4_226_MONOMER.